Oxford Tomato Core Model (rtsantos3/RiceMM): formylTHF biosynthesis II
Organism: an organism or community that the file does not name
9 reactions.

1. GLYOHMETRANS-RXN:NIL, EC 2.1.2.1
   Tetrahydrofolate + L-Serine <-> Glycine + H2O + METHYLENE-THF  (mitochondrion)

2. GCVMULTI-RXN:NIL
   NAD + Tetrahydrofolate + Glycine -> CARBON-DIOXIDE + NH3 + NADH + METHYLENE-THF  (mitochondrion)

3. HOMOCYSMETB12-RXN:5-methyltetrahydrofolate--homocysteine S-methyltransferase, EC 2.1.1.13
   5-METHYL-THF + HOMO-CYS -> Tetrahydrofolate + L-Methionine  (plastid)

4. GLYOHMETRANS-RXN:NIL, EC 2.1.2.1
   L-Serine + Tetrahydrofolate <-> H2O + METHYLENE-THF + Glycine  (plastid)

5. GLYOHMETRANS-RXN:NIL, EC 2.1.2.1
   Tetrahydrofolate + L-Serine <-> H2O + METHYLENE-THF + Glycine  (cytoplasm)

6. 1.5.1.20-RXN:Methylenetetrahydrofolate reductase (NADPH)
   NADH + METHYLENE-THF + H+ -> 5-METHYL-THF + NAD  (cytoplasm)

7. HOMOCYSMETB12-RXN:5-methyltetrahydrofolate--homocysteine S-methyltransferase, EC 2.1.1.13
   HOMO-CYS + 5-METHYL-THF -> L-Methionine + Tetrahydrofolate  (cytoplasm)

8. METHYLENETHFDEHYDROG-NADP-RXN:Methylenetetrahydrofolate dehydrogenase (NADP+), EC 1.5.1.5
   NADP + METHYLENE-THF -> NADPH + 5-10-METHENYL-THF  (cytoplasm)

9. METHENYLTHFCYCLOHYDRO-RXN:Methenyltetrahydrofolate cyclohydrolase, EC 3.5.4.9
   H2O + 5-10-METHENYL-THF -> 10-FORMYL-THF + H+  (cytoplasm)